A KEGG organism pathway
Organism: Clostridium botulinum F 230613 (Prokaryotes > Bacteria > Clostridia > Clostridium)
Genes are placed on KEGG's reference pathway by orthology. The organism may not use every step.

[Reactions]
- L-Alanine <=> D-Alanine (R00401, EC 5.1.1.1). Catalysed by alanine racemase: alr-1 (CBF_1716), CBF_3565.
- D-Alanine => D-Alanyl-D-alanine. ATP + 2 D-Alanine <=> ADP + Orthophosphate + D-Alanyl-D-alanine (R01150, EC 6.3.2.4). Catalysed by D-alanine-D-alanine ligase: ddlB (CBF_0506).
- D-Glutamine => D-Glutamate. D-Glutamine + H2O <=> D-Glutamate + Ammonia (R01579, EC 3.5.1.2). Catalysed by glutaminase: CBF_2850.
- L-Glutamate <=> D-Glutamate (R00260, EC 5.1.1.3). Catalysed by glutamate racemase: CBF_3750.
- L-Ornithine <=> D-Ornithine (R00672, EC 5.1.1.12). Catalysed by ornithine racemase: CBF_2025, CBF_2055.
- L-Proline <=> D-Proline (R01255, EC 5.1.1.4). Catalysed by proline racemase: CBF_2523.
- D-Proline => 5-Aminopentanoate. 5-Aminopentanoate <=> D-Proline (R02825, EC 1.21.4.1). Catalysed by D-proline reductase (dithiol) PrdA: CBF_2512, CBF_2530, CBF_3768; D-proline reductase (dithiol) PrdB: prdB-2 (CBF_3766).
- LL-2,6-Diaminoheptanedioate <=> meso-2,6-Diaminoheptanedioate (R02735, EC 5.1.1.7). Catalysed by diaminopimelate epimerase: dapF (CBF_1959).
- meso-2,6-Diaminoheptanedioate => L-Lysine. meso-2,6-Diaminoheptanedioate <=> L-Lysine + CO2 (R00451, EC 4.1.1.20). Catalysed by diaminopimelate decarboxylase: CBF_3491.

The pathway described above: D-Amino acid metabolism - Clostridium botulinum F 230613
KEGG pathway cbm00470
Class: Metabolism > Metabolism of other amino acids
